Cell Envelope Biosynthesis in Escherichia coli str. K-12 substr. MG1655 (part 2 of 2)
Subsystem of iML1515_predicted_GECKO (SchubertP/DeleteriousGenes), a genome-scale metabolic model of Escherichia coli str. K-12 substr. MG1655. It holds 186 reactions and 57 genes.

95. 3-oxoacyl-[acyl-carrier-protein] reductase (n-C18:1) (3OAR181), EC 1.1.1.100
   3-oxo-cis-vacc-11-enoyl-[acyl-carrier protein] + H+ + NADPH + 0.193719 3-oxoacyl-[acyl-carrier-protein] reductase FabG -> (R)-3-hydroxy-cis-vacc-11-enoyl-[acyl-carrier protein] + NADP+  (cytosol)
   Genes: fabG [b1093]

96. 3-hydroxyacyl-[acyl-carrier-protein] dehydratase (n-C18:1) (iso1) (3HAD181_iso1), EC 4.2.1.61
   (R)-3-hydroxy-cis-vacc-11-enoyl-[acyl-carrier protein] + 0.168782 3-hydroxyacyl-[acyl-carrier-protein] dehydratase FabZ -> H2O + Trans-3-cis-11-vacceoyl-[acyl-carrier protein]  (cytosol)
   Genes: fabZ [b0180]

97. Enoyl-[acyl-carrier-protein] reductase (NADH) (n-C18:1) (EAR181x), EC 1.3.1.9
   H+ + NADH + Trans-3-cis-11-vacceoyl-[acyl-carrier protein] + 0.511641 Enoyl-[acyl-carrier-protein] reductase [NADH] FabI -> NAD+ + Cis-octadec-11-enoyl-[acyl-carrier protein] (n-C18:1)  (cytosol)
   Genes: fabI [b1288]

98. Enoyl-[acyl-carrier-protein] reductase (NADPH) (n-C18:1) (EAR181y), EC 1.3.1.10
   H+ + NADPH + Trans-3-cis-11-vacceoyl-[acyl-carrier protein] + 0.511641 Enoyl-[acyl-carrier-protein] reductase [NADH] FabI -> NADP+ + Cis-octadec-11-enoyl-[acyl-carrier protein] (n-C18:1)  (cytosol)
   Genes: fabI [b1288]

99. 3-hydroxyacyl-[acyl-carrier-protein] dehydratase (n-C18:1) (iso2) (3HAD181_iso2), EC 4.2.1.61
   (R)-3-hydroxy-cis-vacc-11-enoyl-[acyl-carrier protein] + 0.209238 3-hydroxydecanoyl-[acyl-carrier-protein] dehydratase -> H2O + Trans-3-cis-11-vacceoyl-[acyl-carrier protein]  (cytosol)
   Genes: fabA [b0954]

100. Fatty-acyl-ACP hydrolase (FA161ACPHi), EC 3.1.2.14
   H2O + Cis-hexadec-9-enoyl-[acyl-carrier protein] (n-C16:1) + 2.16015 Acyl carrier protein phosphodiesterase -> Acyl carrier protein + H+ + Hexadecenoate (n-C16:1)  (cytosol)
   Genes: acpH [b0404]

101. Enoyl-[acyl-carrier-protein] reductase (NADPH) (n-C16:1) (EAR161y), EC 1.3.1.10
   H+ + NADPH + Trans-3-cis-9-palmitoleoyl-[acyl-carrier protein] + 0.511641 Enoyl-[acyl-carrier-protein] reductase [NADH] FabI -> Cis-hexadec-9-enoyl-[acyl-carrier protein] (n-C16:1) + NADP+  (cytosol)
   Genes: fabI [b1288]

102. 3-hydroxyacyl-[acyl-carrier-protein] dehydratase (n-C16:1) (iso2) (3HAD161_iso2), EC 4.2.1.61
   (R)-3-hydroxy-cis-palm-9-eoyl-[acyl-carrier protein] + 0.209238 3-hydroxydecanoyl-[acyl-carrier-protein] dehydratase -> H2O + Trans-3-cis-9-palmitoleoyl-[acyl-carrier protein]  (cytosol)
   Genes: fabA [b0954]

103. Fatty-acyl-ACP hydrolase (FA141ACPHi), EC 3.1.2.14
   H2O + Cis-tetradec-7-enoyl-[acyl-carrier protein] (n-C14:1) + 2.16015 Acyl carrier protein phosphodiesterase -> Acyl carrier protein + H+ + Tetradecenoate (n-C14:1)  (cytosol)
   Genes: acpH [b0404]

104. Enoyl-[acyl-carrier-protein] reductase (NADH) (n-C14:1) (EAR141x), EC 1.3.1.9
   H+ + NADH + Trans-3-cis-7-myristoleoyl-[acyl-carrier protein] + 0.511641 Enoyl-[acyl-carrier-protein] reductase [NADH] FabI -> NAD+ + Cis-tetradec-7-enoyl-[acyl-carrier protein] (n-C14:1)  (cytosol)
   Genes: fabI [b1288]

105. 3-hydroxyacyl-[acyl-carrier-protein] dehydratase (n-C14:1) (iso2) (3HAD141_iso2), EC 4.2.1.61
   (R)-3-hydroxy-cis-myristol-7-eoyl-[acyl-carrier protein] + 0.209238 3-hydroxydecanoyl-[acyl-carrier-protein] dehydratase -> H2O + Trans-3-cis-7-myristoleoyl-[acyl-carrier protein]  (cytosol)
   Genes: fabA [b0954]

106. Enoyl-[acyl-carrier-protein] reductase (NADH) (n-C12:1) (EAR121x), EC 1.3.1.9
   H+ + NADH + Trans-3-cis-5-dodecenoyl-[acyl-carrier protein] + 0.511641 Enoyl-[acyl-carrier-protein] reductase [NADH] FabI -> Cis-dodec-5-enoyl-[acyl-carrier protein] (n-C12:1) + NAD+  (cytosol)
   Genes: fabI [b1288]

107. 3-hydroxyacyl-[acyl-carrier-protein] dehydratase (n-C12:1) (iso2) (3HAD121_iso2), EC 4.2.1.61
   (R)-3-hydroxy-cis-dodec-5-enoyl-[acyl-carrier protein] + 0.209238 3-hydroxydecanoyl-[acyl-carrier-protein] dehydratase -> H2O + Trans-3-cis-5-dodecenoyl-[acyl-carrier protein]  (cytosol)
   Genes: fabA [b0954]

108. Trans-2-decenoyl-ACP isomerase (rev) (T2DECAI_REV)
   Cis-dec-3-enoyl-[acyl-carrier protein] (n-C10:1) + 0.209238 3-hydroxydecanoyl-[acyl-carrier-protein] dehydratase -> Trans-Dec-2-enoyl-[acyl-carrier protein]  (cytosol)
   Genes: fabA [b0954]

109. Enoyl-[acyl-carrier-protein] reductase (NADPH) (n-C10:0) (EAR100y), EC 2.3.1.86
   H+ + NADPH + Trans-Dec-2-enoyl-[acyl-carrier protein] + 0.511641 Enoyl-[acyl-carrier-protein] reductase [NADH] FabI -> Decanoyl-ACP (n-C10:0ACP) + NADP+  (cytosol)
   Genes: fabI [b1288]

110. 3-oxoacyl-[acyl-carrier-protein] synthase (n-C12:0) (iso1) (3OAS120_iso1), EC 2.3.1.86
   Decanoyl-ACP (n-C10:0ACP) + H+ + Malonyl-[acyl-carrier protein] + 6.94622 3-oxoacyl-[acyl-carrier-protein] synthase 2 -> 3-Oxododecanoyl-[acyl-carrier protein] + Acyl carrier protein + CO2  (cytosol)
   Genes: fabF [b1095]

111. 3-oxoacyl-[acyl-carrier-protein] reductase (n-C12:0) (3OAR120), EC 1.1.1.100, 2.3.1.-, 2.3.1.85, 2.3.1.86
   3-Oxododecanoyl-[acyl-carrier protein] + H+ + NADPH + 0.638776 3-oxoacyl-[acyl-carrier-protein] reductase FabG -> (R)-3-Hydroxydodecanoyl-[acyl-carrier protein] + NADP+  (cytosol)
   Genes: fabG [b1093]

112. 3-hydroxyacyl-[acyl-carrier-protein] dehydratase (n-C12:0) (iso1) (3HAD120_iso1), EC 2.3.1.-, 2.3.1.85, 2.3.1.86, 4.2.1.58, 4.2.1.59, 4.2.1.60, 4.2.1.61
   (R)-3-Hydroxydodecanoyl-[acyl-carrier protein] + 0.697536 3-hydroxyacyl-[acyl-carrier-protein] dehydratase FabZ -> H2O + Trans-Dodec-2-enoyl-[acyl-carrier protein]  (cytosol)
   Genes: fabZ [b0180]

113. Enoyl-[acyl-carrier-protein] reductase (NADPH) (n-C12:0) (EAR120y), EC 2.3.1.86
   H+ + NADPH + Trans-Dodec-2-enoyl-[acyl-carrier protein] + 0.511641 Enoyl-[acyl-carrier-protein] reductase [NADH] FabI -> Dodecanoyl-ACP (n-C12:0ACP) + NADP+  (cytosol)
   Genes: fabI [b1288]

114. Enoyl-[acyl-carrier-protein] reductase (NADH) (n-C12:0) (EAR120x), EC 2.3.1.-
   H+ + NADH + Trans-Dodec-2-enoyl-[acyl-carrier protein] + 0.511641 Enoyl-[acyl-carrier-protein] reductase [NADH] FabI -> Dodecanoyl-ACP (n-C12:0ACP) + NAD+  (cytosol)
   Genes: fabI [b1288]

115. 3-hydroxyacyl-[acyl-carrier-protein] dehydratase (n-C12:0) (iso2) (3HAD120_iso2), EC 2.3.1.-, 2.3.1.85, 2.3.1.86, 4.2.1.58, 4.2.1.59, 4.2.1.60, 4.2.1.61
   (R)-3-Hydroxydodecanoyl-[acyl-carrier protein] + 0.819517 3-hydroxydecanoyl-[acyl-carrier-protein] dehydratase -> H2O + Trans-Dodec-2-enoyl-[acyl-carrier protein]  (cytosol)
   Genes: fabA [b0954]

116. 3-oxoacyl-[acyl-carrier-protein] reductase (n-C12:0) (rev) (3OAR120_REV), EC 1.1.1.100, 2.3.1.-, 2.3.1.85, 2.3.1.86
   (R)-3-Hydroxydodecanoyl-[acyl-carrier protein] + NADP+ + 0.638776 3-oxoacyl-[acyl-carrier-protein] reductase FabG -> 3-Oxododecanoyl-[acyl-carrier protein] + H+ + NADPH  (cytosol)
   Genes: fabG [b1093]

117. 3-oxoacyl-[acyl-carrier-protein] synthase (n-C12:0) (iso2) (3OAS120_iso2), EC 2.3.1.86
   Decanoyl-ACP (n-C10:0ACP) + H+ + Malonyl-[acyl-carrier protein] + 1.51581 3-oxoacyl-[acyl-carrier-protein] synthase 1 -> 3-Oxododecanoyl-[acyl-carrier protein] + Acyl carrier protein + CO2  (cytosol)
   Genes: fabB [b2323]

118. Enoyl-[acyl-carrier-protein] reductase (NADH) (n-C10:0) (EAR100x), EC 2.3.1.-
   H+ + NADH + Trans-Dec-2-enoyl-[acyl-carrier protein] + 0.511641 Enoyl-[acyl-carrier-protein] reductase [NADH] FabI -> Decanoyl-ACP (n-C10:0ACP) + NAD+  (cytosol)
   Genes: fabI [b1288]

119. 3-hydroxyacyl-[acyl-carrier-protein] dehydratase (n-C10:0) (iso2) (3HAD100_iso2), EC 2.3.1.-, 2.3.1.85, 2.3.1.86, 4.2.1.58, 4.2.1.59, 4.2.1.60, 4.2.1.61
   (R)-3-Hydroxydecanoyl-[acyl-carrier protein] + 0.819517 3-hydroxydecanoyl-[acyl-carrier-protein] dehydratase -> H2O + Trans-Dec-2-enoyl-[acyl-carrier protein]  (cytosol)
   Genes: fabA [b0954]

120. 3-oxoacyl-[acyl-carrier-protein] reductase (n-C10:0) (rev) (3OAR100_REV), EC 1.1.1.100, 2.3.1.-, 2.3.1.85, 2.3.1.86
   (R)-3-Hydroxydecanoyl-[acyl-carrier protein] + NADP+ + 0.638776 3-oxoacyl-[acyl-carrier-protein] reductase FabG -> 3-Oxodecanoyl-[acyl-carrier protein] + H+ + NADPH  (cytosol)
   Genes: fabG [b1093]

121. 3-oxoacyl-[acyl-carrier-protein] synthase (n-C10:0) (iso2) (3OAS100_iso2), EC 2.3.1.86
   H+ + Malonyl-[acyl-carrier protein] + Octanoyl-ACP (n-C8:0ACP) + 1.51581 3-oxoacyl-[acyl-carrier-protein] synthase 1 -> 3-Oxodecanoyl-[acyl-carrier protein] + Acyl carrier protein + CO2  (cytosol)
   Genes: fabB [b2323]

122. Fatty-acid-CoA ligase (hexadecanoate transport via vectoral Co-A coupling) (iso2) (FACOAL160t2pp_iso2)
   ATP [cytosol] + CoA [cytosol] + H+ [periplasm] + Hexadecanoate (n-C16:0) [periplasm] + 3.03762 Long-chain-fatty-acid--CoA ligase [cytosol] -> AMP [cytosol] + H+ [cytosol] + Palmitoyl-CoA (n-C16:0CoA) [cytosol] + Diphosphate [cytosol]
   Genes: fadD [b1805]

123. Fatty-acid-CoA ligase (octadecanoate transport via vectoral Co-A coupling) (iso1) (FACOAL180t2pp_iso1)
   ATP [cytosol] + CoA [cytosol] + H+ [periplasm] + Octadecanoate (n-C18:0) [periplasm] + 1.52922 Medium-chain fatty-acid--CoA ligase [cytosol] -> AMP [cytosol] + H+ [cytosol] + Diphosphate [cytosol] + Stearoyl-CoA (n-C18:0CoA) [cytosol]
   Genes: fadK [b1701]

124. Fatty-acid-CoA thioesterase (octadecanoate) (FACOAE180), EC 3.1.2.2
   H2O + Stearoyl-CoA (n-C18:0CoA) + 0.493286 Acyl-CoA thioesterase 2 -> CoA + H+ + Octadecanoate (n-C18:0)  (cytosol)
   Genes: tesB [b0452]

125. Fatty-acid-CoA ligase (octadecanoate transport via vectoral Co-A coupling) (iso2) (FACOAL180t2pp_iso2)
   ATP [cytosol] + CoA [cytosol] + H+ [periplasm] + Octadecanoate (n-C18:0) [periplasm] + 3.03762 Long-chain-fatty-acid--CoA ligase [cytosol] -> AMP [cytosol] + H+ [cytosol] + Diphosphate [cytosol] + Stearoyl-CoA (n-C18:0CoA) [cytosol]
   Genes: fadD [b1805]

126. Undecaprenyl-diphosphatase (iso1) (UDCPDP_iso1)
   H2O + Undecaprenyl diphosphate + 0.994143 Putative undecaprenyl-diphosphatase YbjG -> H+ + Phosphate + Undecaprenyl phosphate  (cytosol)
   Genes: ybjG [b0841]

127. Undecaprenyl-diphosphatase (iso2) (UDCPDP_iso2)
   H2O + Undecaprenyl diphosphate + 0.259978 Phosphatidylglycerophosphatase B -> H+ + Phosphate + Undecaprenyl phosphate  (cytosol)
   Genes: pgpB [b1278]

128. Undecaprenyl-diphosphatase (iso3) (UDCPDP_iso3)
   H2O + Undecaprenyl diphosphate + 0.262535 Undecaprenyl-diphosphatase -> H+ + Phosphate + Undecaprenyl phosphate  (cytosol)
   Genes: bacA [b3057]

129. Undecaprenyl-diphosphatase (periplasm) (iso1) (UDCPDPpp_iso1)
   H2O [periplasm] + Undecaprenyl diphosphate [periplasm] + 0.994143 Putative undecaprenyl-diphosphatase YbjG [cytosol] -> H+ [periplasm] + Phosphate [periplasm] + Undecaprenyl phosphate [periplasm]
   Genes: ybjG [b0841]

130. Undecaprenyl-diphosphatase (periplasm) (iso2) (UDCPDPpp_iso2)
   H2O [periplasm] + Undecaprenyl diphosphate [periplasm] + 0.259978 Phosphatidylglycerophosphatase B [cytosol] -> H+ [periplasm] + Phosphate [periplasm] + Undecaprenyl phosphate [periplasm]
   Genes: pgpB [b1278]

131. Undecaprenyl-diphosphatase (periplasm) (iso3) (UDCPDPpp_iso3)
   H2O [periplasm] + Undecaprenyl diphosphate [periplasm] + 0.262535 Undecaprenyl-diphosphatase [cytosol] -> H+ [periplasm] + Phosphate [periplasm] + Undecaprenyl phosphate [periplasm]
   Genes: bacA [b3057]

132. Fatty-acid-CoA ligase (octanoate transport via vectoral Co-A coupling) (iso1) (FACOAL80t2pp_iso1)
   ATP [cytosol] + CoA [cytosol] + H+ [periplasm] + Octanoate (n-C8:0) [periplasm] + 1.52922 Medium-chain fatty-acid--CoA ligase [cytosol] -> AMP [cytosol] + H+ [cytosol] + Octanoyl-CoA (n-C8:0CoA) [cytosol] + Diphosphate [cytosol]
   Genes: fadK [b1701]

133. Fatty-acid-CoA thioesterase (octanoate) (FACOAE80)
   H2O + Octanoyl-CoA (n-C8:0CoA) + 0.493286 Acyl-CoA thioesterase 2 -> CoA + H+ + Octanoate (n-C8:0)  (cytosol)
   Genes: tesB [b0452]

134. Fatty-acid-CoA ligase (octanoate transport via vectoral Co-A coupling) (iso2) (FACOAL80t2pp_iso2)
   ATP [cytosol] + CoA [cytosol] + H+ [periplasm] + Octanoate (n-C8:0) [periplasm] + 3.03762 Long-chain-fatty-acid--CoA ligase [cytosol] -> AMP [cytosol] + H+ [cytosol] + Octanoyl-CoA (n-C8:0CoA) [cytosol] + Diphosphate [cytosol]
   Genes: fadD [b1805]

135. Fatty-acid-CoA ligase (hexanoate transport via vectoral Co-A coupling) (iso1) (FACOAL60t2pp_iso1)
   ATP [cytosol] + CoA [cytosol] + H+ [periplasm] + Hexanoate (n-C6:0) [periplasm] + 1.52922 Medium-chain fatty-acid--CoA ligase [cytosol] -> AMP [cytosol] + H+ [cytosol] + Hexanoyl-CoA (n-C6:0CoA) [cytosol] + Diphosphate [cytosol]
   Genes: fadK [b1701]

136. Fatty-acid-CoA thioesterase (hexanoate) (FACOAE60)
   H2O + Hexanoyl-CoA (n-C6:0CoA) + 0.524864 Acyl-CoA thioesterase 2 -> CoA + H+ + Hexanoate (n-C6:0)  (cytosol)
   Genes: tesB [b0452]

137. Fatty-acid-CoA ligase (hexanoate transport via vectoral Co-A coupling) (iso2) (FACOAL60t2pp_iso2)
   ATP [cytosol] + CoA [cytosol] + H+ [periplasm] + Hexanoate (n-C6:0) [periplasm] + 3.03762 Long-chain-fatty-acid--CoA ligase [cytosol] -> AMP [cytosol] + H+ [cytosol] + Hexanoyl-CoA (n-C6:0CoA) [cytosol] + Diphosphate [cytosol]
   Genes: fadD [b1805]

138. Fatty-acid-CoA ligase (decanoate transport via vectoral Co-A coupling) (iso1) (FACOAL100t2pp_iso1)
   ATP [cytosol] + CoA [cytosol] + Decanoate (n-C10:0) [periplasm] + H+ [periplasm] + 1.52922 Medium-chain fatty-acid--CoA ligase [cytosol] -> AMP [cytosol] + Decanoyl-CoA (n-C10:0CoA) [cytosol] + H+ [cytosol] + Diphosphate [cytosol]
   Genes: fadK [b1701]

139. Fatty-acid-CoA thioesterase (decanoate) (FACOAE100), EC 3.1.2.2
   Decanoyl-CoA (n-C10:0CoA) + H2O + 0.524864 Acyl-CoA thioesterase 2 -> CoA + Decanoate (n-C10:0) + H+  (cytosol)
   Genes: tesB [b0452]

140. Fatty-acid-CoA ligase (decanoate transport via vectoral Co-A coupling) (iso2) (FACOAL100t2pp_iso2)
   ATP [cytosol] + CoA [cytosol] + Decanoate (n-C10:0) [periplasm] + H+ [periplasm] + 3.03762 Long-chain-fatty-acid--CoA ligase [cytosol] -> AMP [cytosol] + Decanoyl-CoA (n-C10:0CoA) [cytosol] + H+ [cytosol] + Diphosphate [cytosol]
   Genes: fadD [b1805]

141. Fatty-acid-CoA ligase (dodecanoate transport via vectoral Co-A coupling) (iso1) (FACOAL120t2pp_iso1)
   ATP [cytosol] + CoA [cytosol] + Dodecanoate (n-C12:0) [periplasm] + H+ [periplasm] + 1.52922 Medium-chain fatty-acid--CoA ligase [cytosol] -> AMP [cytosol] + Dodecanoyl-CoA (n-C12:0CoA) [cytosol] + H+ [cytosol] + Diphosphate [cytosol]
   Genes: fadK [b1701]

142. Fatty-acid-CoA thioesterase (dodecanoate) (FACOAE120), EC 3.1.2.2
   Dodecanoyl-CoA (n-C12:0CoA) + H2O + 0.524864 Acyl-CoA thioesterase 2 -> CoA + Dodecanoate (n-C12:0) + H+  (cytosol)
   Genes: tesB [b0452]

143. Fatty-acid-CoA ligase (dodecanoate transport via vectoral Co-A coupling) (iso2) (FACOAL120t2pp_iso2)
   ATP [cytosol] + CoA [cytosol] + Dodecanoate (n-C12:0) [periplasm] + H+ [periplasm] + 3.03762 Long-chain-fatty-acid--CoA ligase [cytosol] -> AMP [cytosol] + Dodecanoyl-CoA (n-C12:0CoA) [cytosol] + H+ [cytosol] + Diphosphate [cytosol]
   Genes: fadD [b1805]

144. Fatty-acid-CoA ligase (tetradecanoate transport via vectoral Co-A coupling) (iso1) (FACOAL140t2pp_iso1)
   ATP [cytosol] + CoA [cytosol] + H+ [periplasm] + Tetradecanoate (n-C14:0) [periplasm] + 1.52922 Medium-chain fatty-acid--CoA ligase [cytosol] -> AMP [cytosol] + H+ [cytosol] + Diphosphate [cytosol] + Tetradecanoyl-CoA (n-C14:0CoA) [cytosol]
   Genes: fadK [b1701]

145. Fatty-acid-CoA thioesterase (tetradecanoate) (FACOAE140), EC 3.1.2.2
   H2O + Tetradecanoyl-CoA (n-C14:0CoA) + 0.524864 Acyl-CoA thioesterase 2 -> CoA + H+ + Tetradecanoate (n-C14:0)  (cytosol)
   Genes: tesB [b0452]

146. Fatty-acid-CoA ligase (tetradecanoate transport via vectoral Co-A coupling) (iso2) (FACOAL140t2pp_iso2)
   ATP [cytosol] + CoA [cytosol] + H+ [periplasm] + Tetradecanoate (n-C14:0) [periplasm] + 3.03762 Long-chain-fatty-acid--CoA ligase [cytosol] -> AMP [cytosol] + H+ [cytosol] + Diphosphate [cytosol] + Tetradecanoyl-CoA (n-C14:0CoA) [cytosol]
   Genes: fadD [b1805]

147. Fatty-acid-CoA ligase (octadecenoate transport via vectoral Co-A coupling) (iso1) (FACOAL181t2pp_iso1)
   ATP [cytosol] + CoA [cytosol] + H+ [periplasm] + Octadecenoate (n-C18:1) [periplasm] + 1.52922 Medium-chain fatty-acid--CoA ligase [cytosol] -> AMP [cytosol] + H+ [cytosol] + Octadecenoyl-CoA (n-C18:1CoA) [cytosol] + Diphosphate [cytosol]
   Genes: fadK [b1701]

148. Fatty-acid-CoA thioesterase (octadecenoate) (FACOAE181)
   H2O + Octadecenoyl-CoA (n-C18:1CoA) + 0.524864 Acyl-CoA thioesterase 2 -> CoA + H+ + Octadecenoate (n-C18:1)  (cytosol)
   Genes: tesB [b0452]

149. Fatty-acid-CoA ligase (octadecenoate transport via vectoral Co-A coupling) (iso2) (FACOAL181t2pp_iso2)
   ATP [cytosol] + CoA [cytosol] + H+ [periplasm] + Octadecenoate (n-C18:1) [periplasm] + 3.03762 Long-chain-fatty-acid--CoA ligase [cytosol] -> AMP [cytosol] + H+ [cytosol] + Octadecenoyl-CoA (n-C18:1CoA) [cytosol] + Diphosphate [cytosol]
   Genes: fadD [b1805]

150. Fatty-acid-CoA ligase (tetradecenoate transport via vectoral Co-A coupling) (iso1) (FACOAL141t2pp_iso1)
   ATP [cytosol] + CoA [cytosol] + H+ [periplasm] + Tetradecenoate (n-C14:1) [periplasm] + 1.52922 Medium-chain fatty-acid--CoA ligase [cytosol] -> AMP [cytosol] + H+ [cytosol] + Diphosphate [cytosol] + Tetradecenoyl-CoA (n-C14:1CoA) [cytosol]
   Genes: fadK [b1701]

151. Fatty-acid-CoA thioesterase (tetradecenoate) (FACOAE141)
   H2O + Tetradecenoyl-CoA (n-C14:1CoA) + 0.524864 Acyl-CoA thioesterase 2 -> CoA + H+ + Tetradecenoate (n-C14:1)  (cytosol)
   Genes: tesB [b0452]

152. Fatty-acid-CoA ligase (tetradecenoate transport via vectoral Co-A coupling) (iso2) (FACOAL141t2pp_iso2)
   ATP [cytosol] + CoA [cytosol] + H+ [periplasm] + Tetradecenoate (n-C14:1) [periplasm] + 3.03762 Long-chain-fatty-acid--CoA ligase [cytosol] -> AMP [cytosol] + H+ [cytosol] + Diphosphate [cytosol] + Tetradecenoyl-CoA (n-C14:1CoA) [cytosol]
   Genes: fadD [b1805]

153. Fatty-acid-CoA ligase (hexadecenoate transport via vectoral Co-A coupling) (iso1) (FACOAL161t2pp_iso1)
   ATP [cytosol] + CoA [cytosol] + H+ [periplasm] + Hexadecenoate (n-C16:1) [periplasm] + 1.52922 Medium-chain fatty-acid--CoA ligase [cytosol] -> AMP [cytosol] + H+ [cytosol] + Hexadecenoyl-CoA (n-C16:1CoA) [cytosol] + Diphosphate [cytosol]
   Genes: fadK [b1701]

154. Fatty-acid-CoA thioesterase (hexadecenoate) (FACOAE161)
   H2O + Hexadecenoyl-CoA (n-C16:1CoA) + 0.524864 Acyl-CoA thioesterase 2 -> CoA + H+ + Hexadecenoate (n-C16:1)  (cytosol)
   Genes: tesB [b0452]

155. Fatty-acid-CoA ligase (hexadecenoate transport via vectoral Co-A coupling) (iso2) (FACOAL161t2pp_iso2)
   ATP [cytosol] + CoA [cytosol] + H+ [periplasm] + Hexadecenoate (n-C16:1) [periplasm] + 3.03762 Long-chain-fatty-acid--CoA ligase [cytosol] -> AMP [cytosol] + H+ [cytosol] + Hexadecenoyl-CoA (n-C16:1CoA) [cytosol] + Diphosphate [cytosol]
   Genes: fadD [b1805]

156. GDP-4-oxo-L-fucose reductase (GOFUCR), EC 1.1.1.271
   GDP-4-oxo-L-fucose + H+ + NADPH + 0.431258 GDP-L-fucose synthase -> GDP-L-fucose + NADP+  (cytosol)
   Genes: fcl [b2052]

157. GDP-D-mannose dehydratase (GMAND), EC 4.2.1.47
   GDP-D-mannose + 3.52075 GDP-mannose 4,6-dehydratase -> GDP-4-dehydro-6-deoxy-D-mannose + H2O  (cytosol)
   Genes: gmd [b2053]

158. GDP-4-dehydro-6-deoxy-D-mannose epimerase (GDMANE), EC 5
   GDP-4-dehydro-6-deoxy-D-mannose + 0.431258 GDP-L-fucose synthase -> GDP-4-oxo-L-fucose  (cytosol)
   Genes: fcl [b2052]

159. Mannose-1-phosphate guanylyltransferase (GDP) (MAN1PT2), EC 2.7.7.22
   GDP + H+ + D-Mannose 1-phosphate + 0.890291 Mannose-1-phosphate guanylyltransferase -> GDP-D-mannose + Phosphate  (cytosol)
   Genes: cpsB [b2049]

160. GDP-mannose mannosyl hydrolase (GDPMNH)
   GDP-D-mannose + H2O + 1.6676 GDP-mannose mannosyl hydrolase -> GDP + H+ + D-Mannose  (cytosol)
   Genes: gmm [b2051]

161. GDP-mannose phyrophosphatase (GDPMNP), EC 3.6.1.-, 3.6.1.21
   GDP-D-mannose + H2O + 0.0865925 GDP-mannose pyrophosphatase -> GMP + 2 H+ + D-Mannose 1-phosphate  (cytosol)
   Genes: nudK [b2467]

162. Enoyl-[acyl-carrier-protein] reductase (NADPH) (n-C8:0) (EAR80y), EC 2.3.1.86
   H+ + NADPH + Trans-Oct-2-enoyl-[acyl-carrier protein] + 0.511641 Enoyl-[acyl-carrier-protein] reductase [NADH] FabI -> NADP+ + Octanoyl-ACP (n-C8:0ACP)  (cytosol)
   Genes: fabI [b1288]

163. Enoyl-[acyl-carrier-protein] reductase (NADPH) (n-C4:0) (EAR40y), EC 2.3.1.86
   But-2-enoyl-[acyl-carrier protein] + H+ + NADPH + 0.511641 Enoyl-[acyl-carrier-protein] reductase [NADH] FabI -> Butyryl-ACP (n-C4:0ACP) + NADP+  (cytosol)
   Genes: fabI [b1288]

164. 3-oxoacyl-[acyl-carrier-protein] synthase (n-C6:0) (iso1) (3OAS60_iso1), EC 2.3.1.86
   Butyryl-ACP (n-C4:0ACP) + H+ + Malonyl-[acyl-carrier protein] + 6.94622 3-oxoacyl-[acyl-carrier-protein] synthase 2 -> 3-Oxohexanoyl-[acyl-carrier protein] + Acyl carrier protein + CO2  (cytosol)
   Genes: fabF [b1095]

165. 3-oxoacyl-[acyl-carrier-protein] reductase (n-C6:0) (3OAR60), EC 1.1.1.100, 2.3.1.-, 2.3.1.85, 2.3.1.86
   3-Oxohexanoyl-[acyl-carrier protein] + H+ + NADPH + 0.435834 3-oxoacyl-[acyl-carrier-protein] reductase FabG -> (R)-3-Hydroxyhexanoyl-[acyl-carrier protein] + NADP+  (cytosol)
   Genes: fabG [b1093]

166. 3-hydroxyacyl-[acyl-carrier-protein] dehydratase (n-C6:0) (iso1) (3HAD60_iso1), EC 2.3.1.-, 2.3.1.85, 2.3.1.86, 4.2.1.58, 4.2.1.59
   (R)-3-Hydroxyhexanoyl-[acyl-carrier protein] + 0.589537 3-hydroxyacyl-[acyl-carrier-protein] dehydratase FabZ -> H2O + Trans-Hex-2-enoyl-[acyl-carrier protein]  (cytosol)
   Genes: fabZ [b0180]

167. Enoyl-[acyl-carrier-protein] reductase (NADPH) (n-C6:0) (EAR60y), EC 2.3.1.86
   H+ + NADPH + Trans-Hex-2-enoyl-[acyl-carrier protein] + 0.511641 Enoyl-[acyl-carrier-protein] reductase [NADH] FabI -> Hexanoyl-ACP (n-C6:0ACP) + NADP+  (cytosol)
   Genes: fabI [b1288]

168. 3-oxoacyl-[acyl-carrier-protein] synthase (n-C8:0) (iso1) (3OAS80_iso1), EC 2.3.1.86
   H+ + Hexanoyl-ACP (n-C6:0ACP) + Malonyl-[acyl-carrier protein] + 6.94622 3-oxoacyl-[acyl-carrier-protein] synthase 2 -> 3-Oxooctanoyl-[acyl-carrier protein] + Acyl carrier protein + CO2  (cytosol)
   Genes: fabF [b1095]

169. 3-oxoacyl-[acyl-carrier-protein] reductase (n-C8:0) (3OAR80), EC 1.1.1.100, 2.3.1.-, 2.3.1.85, 2.3.1.86
   3-Oxooctanoyl-[acyl-carrier protein] + H+ + NADPH + 0.69124 3-oxoacyl-[acyl-carrier-protein] reductase FabG -> (R)-3-Hydroxyoctanoyl-[acyl-carrier protein] + NADP+  (cytosol)
   Genes: fabG [b1093]

170. 3-hydroxyacyl-[acyl-carrier-protein] dehydratase (n-C8:0) (iso1) (3HAD80_iso1), EC 2.3.1.-, 2.3.1.85, 2.3.1.86, 4.2.1.58, 4.2.1.59, 4.2.1.61
   (R)-3-Hydroxyoctanoyl-[acyl-carrier protein] + 0.772875 3-hydroxyacyl-[acyl-carrier-protein] dehydratase FabZ -> H2O + Trans-Oct-2-enoyl-[acyl-carrier protein]  (cytosol)
   Genes: fabZ [b0180]

171. Enoyl-[acyl-carrier-protein] reductase (NADH) (n-C8:0) (EAR80x), EC 2.3.1.-
   H+ + NADH + Trans-Oct-2-enoyl-[acyl-carrier protein] + 0.511641 Enoyl-[acyl-carrier-protein] reductase [NADH] FabI -> NAD+ + Octanoyl-ACP (n-C8:0ACP)  (cytosol)
   Genes: fabI [b1288]

172. 3-hydroxyacyl-[acyl-carrier-protein] dehydratase (n-C8:0) (iso2) (3HAD80_iso2), EC 2.3.1.-, 2.3.1.85, 2.3.1.86, 4.2.1.58, 4.2.1.59, 4.2.1.61
   (R)-3-Hydroxyoctanoyl-[acyl-carrier protein] + 0.90807 3-hydroxydecanoyl-[acyl-carrier-protein] dehydratase -> H2O + Trans-Oct-2-enoyl-[acyl-carrier protein]  (cytosol)
   Genes: fabA [b0954]

173. 3-oxoacyl-[acyl-carrier-protein] reductase (n-C8:0) (rev) (3OAR80_REV), EC 1.1.1.100, 2.3.1.-, 2.3.1.85, 2.3.1.86
   (R)-3-Hydroxyoctanoyl-[acyl-carrier protein] + NADP+ + 0.69124 3-oxoacyl-[acyl-carrier-protein] reductase FabG -> 3-Oxooctanoyl-[acyl-carrier protein] + H+ + NADPH  (cytosol)
   Genes: fabG [b1093]

174. 3-oxoacyl-[acyl-carrier-protein] synthase (n-C8:0) (iso2) (3OAS80_iso2), EC 2.3.1.86
   H+ + Hexanoyl-ACP (n-C6:0ACP) + Malonyl-[acyl-carrier protein] + 1.51581 3-oxoacyl-[acyl-carrier-protein] synthase 1 -> 3-Oxooctanoyl-[acyl-carrier protein] + Acyl carrier protein + CO2  (cytosol)
   Genes: fabB [b2323]

175. Enoyl-[acyl-carrier-protein] reductase (NADH) (n-C6:0) (EAR60x), EC 2.3.1.-
   H+ + NADH + Trans-Hex-2-enoyl-[acyl-carrier protein] + 0.511641 Enoyl-[acyl-carrier-protein] reductase [NADH] FabI -> Hexanoyl-ACP (n-C6:0ACP) + NAD+  (cytosol)
   Genes: fabI [b1288]

176. 3-hydroxyacyl-[acyl-carrier-protein] dehydratase (n-C6:0) (iso2) (3HAD60_iso2), EC 2.3.1.-, 2.3.1.85, 2.3.1.86, 4.2.1.58, 4.2.1.59
   (R)-3-Hydroxyhexanoyl-[acyl-carrier protein] + 0.691928 3-hydroxydecanoyl-[acyl-carrier-protein] dehydratase -> H2O + Trans-Hex-2-enoyl-[acyl-carrier protein]  (cytosol)
   Genes: fabA [b0954]

177. 3-oxoacyl-[acyl-carrier-protein] reductase (n-C6:0) (rev) (3OAR60_REV), EC 1.1.1.100, 2.3.1.-, 2.3.1.85, 2.3.1.86
   (R)-3-Hydroxyhexanoyl-[acyl-carrier protein] + NADP+ + 0.435834 3-oxoacyl-[acyl-carrier-protein] reductase FabG -> 3-Oxohexanoyl-[acyl-carrier protein] + H+ + NADPH  (cytosol)
   Genes: fabG [b1093]

178. 3-oxoacyl-[acyl-carrier-protein] synthase (n-C6:0) (iso2) (3OAS60_iso2), EC 2.3.1.86
   Butyryl-ACP (n-C4:0ACP) + H+ + Malonyl-[acyl-carrier protein] + 1.51581 3-oxoacyl-[acyl-carrier-protein] synthase 1 -> 3-Oxohexanoyl-[acyl-carrier protein] + Acyl carrier protein + CO2  (cytosol)
   Genes: fabB [b2323]

179. 3-hydroxyacyl-[acyl-carrier-protein] dehydratase (n-C4:0) (3HAD40), EC 4.2.1.58
   (3R)-3-Hydroxyacyl-[acyl-carrier protein] + 0.19367 3-hydroxyacyl-[acyl-carrier-protein] dehydratase FabZ -> But-2-enoyl-[acyl-carrier protein] + H2O  (cytosol)
   Genes: fabZ [b0180]

180. Enoyl-[acyl-carrier-protein] reductase (NADH) (n-C4:0) (EAR40x), EC 2.3.1.-
   But-2-enoyl-[acyl-carrier protein] + H+ + NADH + 0.511641 Enoyl-[acyl-carrier-protein] reductase [NADH] FabI -> Butyryl-ACP (n-C4:0ACP) + NAD+  (cytosol)
   Genes: fabI [b1288]

181. 3-oxoacyl-[acyl-carrier-protein] reductase (n-C4:0) (3OAR40), EC 1.1.1.100
   Acetoacetyl-ACP + H+ + NADPH + 0.423678 3-oxoacyl-[acyl-carrier-protein] reductase FabG -> (3R)-3-Hydroxyacyl-[acyl-carrier protein] + NADP+  (cytosol)
   Genes: fabG [b1093]

182. 3-oxoacyl-[acyl-carrier-protein] reductase (n-C4:0) (rev) (3OAR40_REV), EC 1.1.1.100
   (3R)-3-Hydroxyacyl-[acyl-carrier protein] + NADP+ + 0.423678 3-oxoacyl-[acyl-carrier-protein] reductase FabG -> Acetoacetyl-ACP + H+ + NADPH  (cytosol)
   Genes: fabG [b1093]

183. D-alanine-D-alanine ligase (reversible) (iso1) (ALAALAr_iso1), EC 6.3.2.4
   2 D-Alanine + ATP + 0.608976 D-alanine--D-alanine ligase B -> ADP + D-Alanyl-D-alanine + H+ + Phosphate  (cytosol)
   Genes: ddlB [b0092]

184. D-alanine-D-alanine ligase (reversible) (iso1) (rev) (ALAALAr_iso1_REV), EC 6.3.2.4
   ADP + D-Alanyl-D-alanine + H+ + Phosphate + 0.608976 D-alanine--D-alanine ligase B -> 2 D-Alanine + ATP  (cytosol)
   Genes: ddlB [b0092]

185. D-alanine-D-alanine ligase (reversible) (iso2) (ALAALAr_iso2), EC 6.3.2.4
   2 D-Alanine + ATP + 0.947569 D-alanine--D-alanine ligase A -> ADP + D-Alanyl-D-alanine + H+ + Phosphate  (cytosol)
   Genes: ddlA [b0381]

186. D-alanine-D-alanine ligase (reversible) (iso2) (rev) (ALAALAr_iso2_REV), EC 6.3.2.4
   ADP + D-Alanyl-D-alanine + H+ + Phosphate + 0.947569 D-alanine--D-alanine ligase A -> 2 D-Alanine + ATP  (cytosol)
   Genes: ddlA [b0381]